AGORA2 Salmonella enterica subsp enterica serovar Agona str 03 O 05, a genome-scale metabolic model of Salmonella enterica subsp enterica serovar Agona str 03 O 05: subsystems with one or two reactions

- (Hydroxymethylphenyl)succinyl-CoA + NAD+ ⇌ Benzoylsuccinyl-CoA + H+ + NADH in the cytosol. (3S)-3-Hydroxyacyl-CoA:NAD+ oxidoreductase, encoded by SA03_RS21480 or SA03_RS09995.
- 4-Methylmuconolactone ⇌ 3-Methylmuconolactone in the cytosol. 4-Carboxymethyl-4-methylbut-2-en-1,4-olide methylmutase, encoded by WP_000098736.1.
Subsystem: Toluene degradation

- 3-hydroxypropanoyl-CoA(4-) ⇌ H2O + acryloyl-CoA(4-) in the cytosol. 3-Hydroxypropionyl-CoA hydro-lyase, encoded by (SA03_RS21480 or SA03_RS09995) or (WP_001069128.1 or SA03_RS13005).
Subsystem: Carbon fixation pathways in prokaryotes

- 8-[(1R,2R)-3-Oxo-2-{(Z)-pent-2-enyl}cyclopentyl]octanoate + NADP+ ⇌ 9(S),13(S)-12-Oxo-PDA + H+ + NADPH in the cytosol. 8-[(1R,2R)-3-oxo-2-{(Z)-pent-2-enyl}cyclopentyl]octanoate:NADP+ 4-oxidoreductase, encoded by WP_000814346.1.
Subsystem: alpha-Linolenic acid metabolism

- 2-Aminobut-2-enoate + H2O ⇌ 2-Oxobutanoate + Ammonium in the cytosol. 2-Aminobut-2-enoate aminohydrolase (spontaneous), encoded by SA03_RS12690.
Subsystem: Glycine, serine and threonine metabolism

- (2-Aminoethyl)phosphonate + Pyruvate → L-alanine + Phosphonoacetaldehyde in the cytosol. 2 aminoethylphosphonate pyruvate transaminase (EC 2.6.1.37), encoded by SA03_RS16380.
Subsystem: Phosphonate and phosphinate metabolism

- Biuret + H2O ⇌ Allophanate + Ammonium in the cytosol. biuret amidohydrolase, encoded by WP_000114987.1 or SA03_RS28825.
- Biuret + H2O + H+ ⇌ CO2 + Ammonium + Urea in the cytosol. Biuret amidohydrolase, encoded by WP_000114987.1 or SA03_RS28825.
Subsystem: Atrazine degradation

- Benzamide [extracellular space] ⇌ Benzamide [periplasm]. Benzamide diffusion extracellular to periplasm, no gene assigned.
Subsystem: Transport, extracellular

- cis-1,2-dihydroxycyclohexa-3,5-diene-1-carboxylate + NAD+ → Catechol + CO2 + H+ + NADH in the cytosol. 1,2-dihydrodihydroxybenzoate dehydrogenase (EC 1.3.1.25), encoded by WP_001112174.1.
- 4-Carboxy-2-hydroxymuconate semialdehyde + H2O ⇌ 4-Carboxy-2-oxo-4-pentenoate + Formate + H+ in the cytosol. 4-Carboxy-2-hydroxymuconate semialdehyde Hydrolase, encoded by SA03_RS20965 or WP_001098923.1.
Subsystem: Benzoate degradation

- (3S)-Citryl-CoA ⇌ Acetyl-CoA + H+ + Oxaloacetate in the cytosol. (3S)-citryl-CoA oxaloacetate-lyase (acetyl-CoA-forming), encoded by SA03_RS19995 or WP_000478653.1.
Subsystem: C5-branched dibasic acid metabolism

- 2 Ferrocytochrome C + Hydrogen peroxide + 2 H+ → 2 Ferricytochrome c + 2 H2O in the cytosol. Cytochrome c peroxidase (EC 1.11.1.5), encoded by WP_000724476.1.
- H2O + Diphosphate → H+ + 2 phosphate in the cytosol. Inorganic Diphosphatase (EC 3.6.1.1), encoded by (SA03_RS27270 or WP_000055079.1) or WP_001231950.1.
Subsystem: Oxidative phosphorylation

- H2O + Isochorismate → 2,3-Dihydro-2,3-dihydroxybenzoate + Pyruvate in the cytosol. isochorismatase (EC 3.3.2.1), encoded by SA03_RS15620 or WP_001007164.1.
- 2,3-Dihydro-2,3-dihydroxybenzoate + NAD+ ⇌ 2,3-Dihydroxybenzoate + H+ + NADH in the cytosol. 2,3-dihydro-2,3-dihydroxybenzoate dehydrogenase (EC 1.3.1.28), encoded by SA03_RS15615.
Subsystem: Biosynthesis of siderophore group nonribosomal peptides

- L-Glutamyl-tRNA(Glu) + H+ + NADPH → L-Glutamate 1-semialdehyde + NADP+ + tRNA (Glu) in the cytosol. glutamyl-tRNA reductase (EC 1.2.1.70), encoded by SA03_RS13485 or WP_000173208.1.
- ATP + L-glutamate + tRNA (Glu) → AMP + L-Glutamyl-tRNA(Glu) + Diphosphate in the cytosol. Glutamyl-tRNA synthetase (EC 6.1.1.17), encoded by SA03_RS21605.
Subsystem: tRNA Charging

- Mercury + NADP+ ⇌ H+ + Hg2+ + NADPH in the cytosol. Hg:NADP+ oxidoreductase, encoded by SA03_RS20840.
Subsystem: Inorganic ion metabolism

- 2-Hydroxy-6-oxo-7-methylocta-2,4-dienoate + H2O ⇌ H+ + Isobutyrate, 2-Methylpropanoate + 2-Oxopent-4-enoate in the cytosol. 2-Hydroxy-6-oxo-7-methylocta-2,4-dienoate acylhydrolase, encoded by SA03_RS20965 or WP_001098923.1.
- Acetate + H+ + 2-Oxopent-4-enoate ⇌ 2-Hydroxy-6-oxo-hept-2,4-dienoate + H2O in the cytosol. 2-hydroxymuconic semi-aldehyde (m-xylene), encoded by WP_001098923.1 or SA03_RS20965.
Subsystem: Xylene degradation

- 5(S)-HPETE(1-) + 2 Reduced glutathione → 5(S)-HETE + Oxidized glutathione + H2O in the cytosol. Glutathione Peroxidase (EC 1.11.1.9), encoded by SA03_RS09265 or WP_001181566.1.
Subsystem: Arachidonic acid metabolism

- Protein serine ⇌ [Protein]-D-serine in the cytosol. [Protein]-L-serine epimerase, encoded by SA03_RS22545 or WP_000201803.1.
- ATP + Protein histidine → ADP + H+ + Protein N-pros-phosphohistidine in the cytosol. ATP:protein-L-histidine N(pi)-phosphotransferase, encoded by SA03_RS26590 or WP_000095689.1 or SA03_RS21235.
Subsystem: Histone phosphorylation

- cis-2-Methyl-5-isopropylhexa-2,5-dienal + H2O + NAD+ ⇌ cis-2-Methyl-5-isopropylhexa-2,5-dienoic acid + 2 H+ + NADH in the cytosol. cis-2-Methyl-5-isopropylhexa-2,5-dienal dehydrogenase, encoded by SA03_RS10970 or WP_000799940.1 or WP_001289141.1.
- H2O + NAD+ + trans-2-Methyl-5-isopropylhexa-2,5-dienal ⇌ 2 H+ + NADH + trans-2-Methyl-5-isopropylhexa-2,5-dienoic acid in the cytosol. trans-2-Methyl-5-isopropylhexa-2,5-dienal dehydrogenase, encoded by SA03_RS10970 or WP_000799940.1 or WP_001289141.1.
Subsystem: Limonene and pinene degradation

- 2-Methylnaphthalene + Fumarate → Naphthyl-2-methyl-succinic acid in the cytosol. Spore photoproduct lyase (EC 4.1.99.-), encoded by WP_001076978.1.
- Naphthyl-2-methyl-succinic acid + Succinyl-CoA ⇌ Naphthyl-2-methyl-succinyl-CoA + Succinate in the cytosol. Acetyl-CoA:acetoacetyl-CoA transferase, alpha subunit (EC 2.8.3.8) (EC 2.8.3.-), encoded by SA03_RS09345 and SA03_RS09345.
Subsystem: Naphthalene degradation

- Ornithine ⇌ D-ornithinium(1+) in the cytosol. Ornithine racemase, encoded by SA03_RS21480 or SA03_RS09995.
Subsystem: D-Arginine and D-ornithine metabolism

- ATP + CoA + H+ + oxalate(2-) ⇌ AMP + oxalyl-CoA + Diphosphate in the cytosol. Oxalate:CoA ligase (AMP-forming) (EC 6.2.1.8), encoded by WP_000153653.1 or SA03_RS20935.
Subsystem: Oxalate metabolism

- (Z)-Phenylacetaldehyde oxime ⇌ Benzyl cyanide + H2O in the cytosol. (Z)-phenylacetaldehyde-oxime hydro-lyase, encoded by SA03_RS13660 or SA03_RS13360 or WP_000197892.1.
Subsystem: Cyanoamino acid metabolism

- H2O + Phosphonoacetaldehyde → Acetaldehyde + phosphate in the cytosol. phosphonoacetaldehyde hydrolase (EC 3.11.1.1), encoded by WP_001079739.1 or SA03_RS16375.
Subsystem: Aminophosphonate metabolism

- H2O + pantetheine → cysteaminium + (R)-Pantothenate in the cytosol. (R)-Pantetheine Amidohydrolase (EC 3.5.1.92), encoded by WP_000368450.1 or SA03_RS19465.
- N-[(R)-pantothenoyl]-L-cysteinate + ATP ⇌ N-((R)-4-Phosphopantothenoyl)-L-cysteine + ADP + H+ in the cytosol. ATP:Pantothenate 4-Phosphotransferase (EC 2.7.1.33), encoded by SA03_RS22790.
Subsystem: CoA catabolism

- ATP + Lipoate ⇌ lipoyl-AMP(1-) + Diphosphate in the cytosol. RE1944 (EC 2.3.1.65), encoded by SA03_RS23595 or SA03_RS23600.
Subsystem: Lipoate metabolism

- H2O + 1-phosphatidyl-1D-myo-inositol 3-phosphate(3-) ⇌ 1-phosphatidyl-1D-myo-inositol(1-) + phosphate in the cytosol. RE3270C, encoded by WP_000106854.1.
Subsystem: Phosphatidylinositol phosphate metabolism

- H2O + Sedoheptulose 1,7-bisphosphate → phosphate + Sedoheptulose 7-phosphate in the cytosol. Sedoheptulose 1,7-bisphosphate 1-phosphohydrolase, encoded by SA03_RS20735.
Subsystem: Carbon fixation in photosynthetic organisms

- 5-Hydroxyxanthotoxin + S-Adenosyl-L-methionine ⇌ S-Adenosyl-L-homocysteine + 5,8-Dimethoxypsoralen + H+ in the cytosol. S-Adenosyl-L-methionine:5-hydroxyfuranocoumarin O-methyltransferase, encoded by WP_006493488.1.
- S-Adenosyl-L-methionine + Phospholipid olefinic fatty acid ⇌ S-Adenosyl-L-homocysteine + H+ + Phospholipid methylene fatty acid in the cytosol. S-Adenosyl-L-methionine:unsaturated-phospholipid methyltransferase, encoded by SA03_RS10055.
Subsystem: Isoquinoline alkaloid biosynthesis

- NAD+ + 5beta-cholestane-3alpha,7alpha,26-triol ⇌ H+ + NADH + 3alpha,7alpha-dihydroxy-5beta-cholestan-26-al in the cytosol. Alcohol Dehydrogenase Bile Acid Biosynthesis, encoded by SA03_RS26920 or WP_000864936.1 or WP_000152567.1 or SA03_RS17215 or SA03_RS18130.
Subsystem: Bile acid synthesis